Pathway: Streptomycin biosynthesis - Streptococcus suis TL13 (serotype 16)
KEGG pathway ssut00521
Organism: Streptococcus suis TL13 (serotype 16) (Prokaryotes > Bacteria > Bacilli > Streptococcus)
Genes are placed on KEGG's reference pathway by orthology. The organism may not use every step.
Class: Metabolism > Biosynthesis of other secondary metabolites

Streptomycin is an aminocyclitol-aminoglycoside antibiotic produced by Streptomyces griseus. Streptomycin consists of aminocyclitol (streptidine), 6-deoxyhexose (streptose), and N-methyl-L-glucosamine moieties, which are formed by independent biosynthetic pathways. All of the moieties are derived from D-glucose. The streptidine moiety is synthesized via myo-inositol, which is then oxidized at C-1 and transaminated to give scyllo-inosamine. After phosphorylation, the compound is transamidinated by arginine. The same procedure is repeated at the C-3 position. The streptose moiety is made from D-glucose via a dTDP-glucose pathway. The exact biosynthetic route for the N-methyl-L-glucosamine moiety is unknown, though the biosynthetic gene cluster have been proposed.

## dTDP-L-Rha biosynthesis, Glc-1P => dTDP-L-Rha (module M00793, complete in this genome)
1) D-Glucose 1-phosphate => dTDP-glucose. dTTP + D-Glucose 1-phosphate <=> Diphosphate + dTDP-glucose (R02328, EC 2.7.7.24). Catalysed by glucose-1-phosphate thymidylyltransferase: TL13_0695.
2) dTDP-glucose => dTDP-4-oxo-6-deoxy-D-glucose. dTDP-glucose <=> dTDP-4-oxo-6-deoxy-D-glucose + H2O (R06513, EC 4.2.1.46). Catalysed by dTDP-glucose 4,6-dehydratase: rmlB (TL13_0698).
3) dTDP-4-oxo-6-deoxy-D-glucose <=> dTDP-4-dehydro-beta-L-rhamnose (R06514, EC 5.1.3.13). Catalysed by dTDP-4-dehydrorhamnose 3,5-epimerase: TL13_0696.
4) dTDP-4-dehydro-beta-L-rhamnose => dTDP-L-rhamnose. dTDP-L-rhamnose + NADP+ <=> dTDP-4-dehydro-beta-L-rhamnose + NADPH + H+ (R02777, EC 1.1.1.133). Catalysed by dTDP-4-dehydrorhamnose reductase: rmlD (TL13_0699).

## Further reactions
* D-Glucose 1-phosphate <=> D-Glucose 6-phosphate (R08639, EC 5.4.2.2). Catalysed by phosphoglucomutase: pgmA (TL13_1096).
* 1D-myo-Inositol 3-phosphate => myo-Inositol. 1D-myo-Inositol 3-phosphate + H2O <=> myo-Inositol + Orthophosphate (R01187, EC 3.1.3.25). Catalysed by myo-inositol-1(or 4)-monophosphatase: TL13_0847.
* D-Glucose => D-Glucose 6-phosphate. ATP + D-Glucose <=> ADP + D-Glucose 6-phosphate (R00299, EC 2.7.1.2). Catalysed by glucokinase: glkA (TL13_0985).

## Compounds on the reference map, across all species
D-Glucose; D-Glucose 6-phosphate; D-Glucose 1-phosphate; myo-Inositol; Streptomycin; dTDP-4-dehydro-beta-L-rhamnose; 2,4,6/3,5-Pentahydroxycyclohexanone; dTDP-glucose; Streptidine 6-phosphate; Streptomycin 6-phosphate; 1-Amino-1-deoxy-scyllo-inositol; Dihydrostreptomycin 6-phosphate; 1-Amino-1-deoxy-scyllo-inositol 4-phosphate; 1-Guanidino-1-deoxy-scyllo-inositol 4-phosphate; 1D-1-Guanidino-3-amino-1,3-dideoxy-scyllo-inositol; dTDP-L-rhamnose; dTDP-L-dihydrostreptose; 1D-myo-Inositol 3-phosphate; 1-Guanidino-1-deoxy-scyllo-inositol; 1D-1-Guanidino-1-deoxy-3-dehydro-scyllo-inositol; O-(1->4)-alpha-L-Dihydrostreptosyl-streptidine 6-phosphate; NDP-N-methyl-L-glucosamine; N1-Amidinostreptamine 6-phosphate; dTDP-4-oxo-6-deoxy-D-glucose

## Modules complete in this genome
* dTDP-L-Rha biosynthesis, Glc-1P => dTDP-L-Rha (M00793)

## Related pathways
* Polyketide sugar unit biosynthesis
